446.995 (emmamglass/PATHGENN): genome-scale metabolic model of Legionella pneumophila
File 446.995.sbml in the GitHub repository emmamglass/PATHGENN.

The model has 1198 reactions, 1310 metabolites and 932 genes. Metabolites by compartment: cytosol 1273, extracellular 37.
The model file names no subsystems; reactions are grouped by the subsystem or pathway that their identifiers have in BiGG, VMH, KEGG or MetaCyc, so a group may be only a fragment of its pathway.

Subsystems (reactions, genes):
- Reactions with no subsystem: 100, 136
- Purine metabolism: 74, 84
- Pyrimidine metabolism: 65, 49
- Exchange and demand reactions: 42, 0
- Fatty acid biosynthesis: 39, 29
- Transport: 34, 0
- Arginine and proline metabolism: 32, 40
- Glycolysis / Gluconeogenesis: 27, 37
- Glycine, serine and threonine metabolism: 27, 31
- Ubiquinone and other terpenoid-quinone biosynthesis: 25, 35
- Glycerophospholipid metabolism: 24, 18
- Phenylalanine metabolism: 23, 35
- Fatty acid elongation: 21, 10
- Alanine, aspartate and glutamate metabolism: 20, 32
- Metabolism of xenobiotics by cytochrome P450: 20, 9
- Porphyrin and chlorophyll metabolism: 19, 21
- Phenylalanine, tyrosine and tryptophan biosynthesis: 19, 29
- Amino sugar and nucleotide sugar metabolism: 19, 21
- Valine, leucine and isoleucine degradation: 19, 22
- Cysteine and methionine metabolism: 18, 21
- Nicotinate and nicotinamide metabolism: 17, 26
- Pentose phosphate pathway: 17, 19
- Lipopolysaccharide biosynthesis: 16, 18
- Folate biosynthesis: 16, 13
- Histidine metabolism: 15, 19
- Lysine biosynthesis: 15, 21
- Drug metabolism - other enzymes: 14, 13
- Citrate cycle (TCA cycle): 13, 19
- One carbon pool by folate: 12, 10
- Chlorocyclohexane and chlorobenzene degradation: 11, 10
- Fatty Acid Degradation: 11, 21
- Vitamin B6 metabolism: 11, 12
- Tryptophan metabolism: 11, 14
- Pantothenate and CoA biosynthesis: 11, 9
- Glutathione metabolism: 10, 24
- Thiamine metabolism: 10, 11
- Terpenoid backbone biosynthesis: 10, 8
- Riboflavin metabolism: 10, 12
- Benzoate degradation: 9, 12
- Pyruvate metabolism: 9, 17
- Propanoate metabolism: 9, 10
- beta-Alanine metabolism: 9, 12
- Fructose and mannose metabolism: 9, 9
- Inositol phosphate metabolism: 9, 8
- Chloroalkane and chloroalkene degradation: 8, 13
- Starch and sucrose metabolism: 8, 6
- Methane metabolism: 7, 8
- Steroid biosynthesis: 7, 4
- Biotin metabolism: 7, 12
- Aminobenzoate degradation: 7, 10
- Geraniol degradation: 7, 5
- Streptomycin biosynthesis: 7, 9
- Glycerolipid metabolism: 6, 9
- Tyrosine metabolism: 6, 9
- Peptidoglycan biosynthesis: 6, 8
- Nitrogen metabolism: 6, 11
- Glyoxylate and dicarboxylate metabolism: 6, 15
- Pentose and glucuronate interconversions: 6, 5
- Selenocompound metabolism: 5, 16
- Lysine degradation: 5, 6
- Limonene and pinene degradation: 5, 8
- Drug metabolism - cytochrome P450: 5, 10
- Cyanoamino acid metabolism: 5, 4
- Biosynthesis of type II polyketide products: 5, 2
- Carotenoid biosynthesis: 5, 2
- D-Alanine metabolism: 4, 9
- Nitrotoluene degradation: 4, 2
- Toluene degradation: 4, 6
- Tropane, piperidine and pyridine alkaloid biosynthesis: 4, 3
- D-Glutamine and D-glutamate metabolism: 4, 9
- Taurine and hypotaurine metabolism: 4, 6
- Phenylpropanoid biosynthesis: 4, 3
- Primary bile acid biosynthesis: 4, 1
- Sulfur metabolism: 3, 5
- Biosynthesis of unsaturated fatty acids: 3, 9
- Fluorobenzoate degradation: 3, 6
- Galactose metabolism: 3, 5
- fatty acid beta-oxidation II (peroxisome): 3, 6
- Caprolactam degradation: 3, 6
- C5-Branched dibasic acid metabolism: 3, 3
- alpha-Linolenic acid metabolism: 3, 1
- Butanoate metabolism: 3, 2
- Synthesis and degradation of ketone bodies: 3, 3
- Monoterpenoid biosynthesis: 3, 1
- Valine, leucine and isoleucine biosynthesis: 3, 2
- Biosynthesis of 12-, 14- and 16-membered macrolides: 2, 1
- Ether lipid metabolism: 2, 2
- molybdenum cofactor biosynthesis: 2, 4
- Sphingolipid metabolism: 2, 3
- Carbon fixation in photosynthetic organisms: 2, 2
- Styrene degradation: 2, 5
- Naphthalene degradation: 2, 5
- Polyketide sugar unit biosynthesis: 2, 2
- Ascorbate and aldarate metabolism: 2, 3
- Aminoacyl-tRNA biosynthesis: 2, 3
- D-Arginine and D-ornithine metabolism: 2, 1
- Steroid hormone biosynthesis: 1, 2
- beta-alanine biosynthesis II: 1, 2
- cyanate degradation: 1, 5
- unsaturated, even numbered fatty acid beta-oxidation: 1, 2
- Phosphonate and phosphinate metabolism: 1, 1
- superpathway of cytosolic glycolysis (plants), pyruvate dehydrogenase and TCA cycle: 1, 4
- Kdo transfer to lipid IVA III (Chlamydia): 1, 2
- Insect hormone biosynthesis: 1, 1
- citrate lyase activation: 1, 1
- Biosynthesis of ansamycins: 1, 1
- pyruvate fermentation to acetate and lactate I: 1, 8
- Ethylbenzene degradation: 1, 1
- Retinol metabolism: 1, 5
- N-Glycan biosynthesis: 1, 3
- superpathway of seleno-compound metabolism: 1, 2
- enterobacterial common antigen biosynthesis: 1, 3
- Lipoic acid metabolism: 1, 1
- superpathway of ergosterol biosynthesis I: 1, 1
- superpathway of (Kdo)2-lipid A biosynthesis: 1, 2
- sulfide oxidation III (persulfide dioxygenase): 1, 1
- S-methyl-5'-thioadenosine degradation III: 1, 1
- acetyl-CoA fermentation to butanoate II: 1, 1
- glycerol degradation V: 1, 1
- thiazole biosynthesis III (eukaryotes): 1, 0
- L-proline biosynthesis II (from arginine): 1, 0
- thiazole component of thiamine diphosphate biosynthesis IV: 1, 0
- iron reduction and absorption: 1, 0
- L-leucine degradation I: 1, 0

Biomass reaction Biomass Reaction: 0.4 Protein biosynthesis + 0.15 RNA transcription + 0.05 DNA replication + 0.05 Lipid + 0.2 Cofactor Pool + 20 H2O + 20 ATP => Biomass + 20 ADP + 20 Phosphate